AGORA2 Mycobacterium tuberculosis H37Rv: Pyrimidine catabolism
Organism: Mycobacterium tuberculosis H37Rv
5 reactions and 4 genes.
Reactions are grouped by the subsystem they have in other AGORA2 strains.

1. Cytidine Deaminase (CYTD), EC 3.5.4.5
   Cytidine + H2O + H+ => Ammonium + Uridine  (cytoplasm)
   Genes: Mycobacterium_tuberculosis_H37Rv.RAST.CDS.3649

2. Deoxycytidine Deaminase (DCYTD), EC 3.5.4.5
   Deoxycytidine + H2O + H+ => Deoxyuridine + Ammonium  (cytoplasm)
   Genes: Mycobacterium_tuberculosis_H37Rv.RAST.CDS.3649

3. DUTP Diphosphatase (DUTPDP), EC 3.6.1.-, 3.6.1.23, 3.6.1.9
   dUTP + H2O => dUMP + H+ + Diphosphate  (cytoplasm)
   Genes: Mycobacterium_tuberculosis_H37Rv.RAST.CDS.2961

4. Thymidine Phosphorylase (TMDPP), EC 2.4.2.2, 2.4.2.4
   phosphate + Thymidine <=> 2-Deoxy-D-ribose 1-phosphate + Thymine  (cytoplasm)
   Genes: Mycobacterium_tuberculosis_H37Rv.RAST.CDS.3648

5. P1,P4-Bis(5-nucleosyl)-tetraphosphate nucleotidohydrolase (UP4GH), EC 3.6.1.17
   H2O + P1,P4-Bis(5-uridyl) tetraphosphate; UppppU <=> 2 H+ + UMP + UTP  (cytoplasm)
   Genes: Mycobacterium_tuberculosis_H37Rv.RAST.CDS.1390